One subsystem of 698958.3 (emmamglass/bacterialvaginosis_interactions), a genome-scale metabolic model of Gardnerella pickettii 00703Bmash: 14 reactions and 11 genes.
The model file names no subsystems; reactions are grouped by the subsystem or pathway that their identifiers have in BiGG, VMH, KEGG or MetaCyc, so a group may be only a fragment of its pathway.
The model names genes by KEGG entries, such as gvh:HMPREF9231_0861. These are probably homologs, not this organism's own genes.

1. HPROa, EC 1.5.1.2
   trans-4-Hydroxy-L-proline + NAD ⇌ 3-Hydroxy-L-1-pyrroline-5-carboxylate + NADH + 2 H+  (cytosol)
   Genes: gvh:HMPREF9231_0861

2. L-hydroxyproline dehydrogenase (NADP), EC 1.5.1.2
   NADP + trans-4-Hydroxy-L-proline ⇌ NADPH + 2 H+ + 3-Hydroxy-L-1-pyrroline-5-carboxylate  (cytosol)
   Genes: gvh:HMPREF9231_0861

3. rxn05124, EC 1.4.3.-, 1.4.3.M3
   gamma-L-Glutamylputrescine + H2O + O2 → gamma-glutamyl-gamma-butyraldehyde + H2O2 + NH3  (cytosol)
   Genes: bac:BamMC406_5161

4. L-Ornithine Ammonia-Lyase (Cyclizing; L-Proline-Forming), EC 4.3.1.12
   Ornithine → L-Proline + NH3  (cytosol)
   Genes: car:cauri_1343

5. 1-pyrroline-5-carboxylate reductase, EC 1.5.1.2
   L-Proline + NADP ⇌ 1-Pyrroline-5-carboxylate + NADPH + 2 H+  (cytosol)
   Genes: gvh:HMPREF9231_0861

6. 1-pyrroline-5-carboxylate reductase, EC 1.5.1.2
   NAD + L-Proline ⇌ NADH + 2 H+ + 1-Pyrroline-5-carboxylate  (cytosol)
   Genes: gvh:HMPREF9231_0861

7. Proline Racemase, EC 5.1.1.4
   L-Proline → D-Proline  (cytosol)
   Genes: hdi:HDIA_0807

8. L-erythro-4-Hydroxyglutamate:2-oxoglutarate aminotransferase, EC 2.6.1.1, 2.6.1.23
   (2S,4R)-2-amino-4-hydroxypentanedioate + 2-Oxoglutarate ⇌ (2R)-2-hydroxy-4-oxopentanedioate + L-Glutamate  (cytosol)
   Genes: gvg:HMPREF0421_20325

9. Amino-Acid N-Acetyltransferase, EC 2.3.1.1
   Acetyl-CoA + L-Glutamate → N-Acetyl-L-glutamate + CoA + H+  (cytosol)
   Genes: cig:E7741_00380

10. ATP-L-glutamate 5-phosphotransferase, EC 2.7.2.11
   ATP + L-Glutamate ⇌ ADP + L-Glutamyl 5-phosphate  (cytosol)
   Genes: gvh:HMPREF9231_1231

11. Glutamate-5-Semialdehyde Dehydrogenase, Glyoxysome, EC 1.2.1.41
   L-Glutamyl 5-phosphate + NADPH + H+ → L-Glutamate5-semialdehyde + NADP + Phosphate  (cytosol)
   Genes: gvg:HMPREF0421_20864

12. L-Ornithine:2-oxo-acid aminotransferase, EC 2.6.1.13
   2-Oxoglutarate + Ornithine ⇌ L-Glutamate + L-Glutamate5-semialdehyde  (cytosol)

13. 4-Guanidinobutanamide amidohydrolase, EC 3.5.1.4
   4-Guanidinobutanamide + H2O → 4-Guanidinobutanoate + NH3  (cytosol)
   Genes: lagg:B0E33_10030 or vei:Veis_0353

14. Acetyl-Coa:Putrescine N-Acetyltransferase, EC 2.3.1.57
   Putrescine + Acetyl-CoA → N-Acetylputrescine + CoA + H+  (cytosol)
   Genes: frf:LO80_03075

Subsystem: Arginine and proline metabolism